PlantCoreMetabolism v1.3.0 (AnyaLindstromBattle/Thesis): arginine degradation VI (arginase 2 pathway)
Organism: an organism or community that the file does not name
6 reactions.

1. ARGINASE-RXN:Arginase (ARGINASE_RXN_m), EC 3.5.3.1
   L-Arginine + H2O → L-ORNITHINE + Urea  (mitochondrion)

2. ORNITHINE-GLU-AMINOTRANSFERASE-RXN:Ornithine--oxo-acid aminotransferase (ORNITHINE_GLU_AMINOTRANSFERASE_RXN_m), EC 2.6.1.13
   2-KETOGLUTARATE + L-ORNITHINE ⇌ L GLUTAMATE GAMMA SEMIALDEHYDE + L-Glutamate  (mitochondrion)

3. SPONTPRO-RXN:NIL (SPONTPRO_RXN_m)
   L GLUTAMATE GAMMA SEMIALDEHYDE ⇌ H+ + H2O + L-DELTA-PYRROLINE_5-CARBOXYLATE  (mitochondrion)

4. SPONTPRO-RXN:NIL (SPONTPRO_RXN_c)
   L-GLUTAMATE-GAMMA-SEMIALDEHYDE_c ⇌ L-DELTA1-PYRROLINE-5-CARBOXYLATE_c + H2O  (cytoplasm)

5. PYRROLINECARBREDUCT-RXN:Pyrroline-5-carboxylate reductase (PYRROLINECARBREDUCT_RXN_NAD_c), EC 1.5.1.2
   H+ + L-DELTA1-PYRROLINE-5-CARBOXYLATE_c + NADH → L-Proline + NAD  (cytoplasm)

6. PYRROLINECARBREDUCT-RXN:Pyrroline-5-carboxylate reductase (PYRROLINECARBREDUCT_RXN_NADP_c), EC 1.5.1.2
   L-DELTA1-PYRROLINE-5-CARBOXYLATE_c + NADPH + H+ → L-Proline + NADP  (cytoplasm)